Tepidimicrobiaceae_MAG_02_testmultiplegenomes (TheMEMOLab/SalmonMicrobialGenomeAtlas_SMGA): Nucleotide salvage pathway
Organism: an organism or community that the file does not name
4 reactions and 7 genes.

1. Adenine Phosphoribosyltransferase (ADPT), EC 2.4.2.7, 2.4.2.8
   Adenine + 5-Phospho-alpha-D-ribose 1-diphosphate -> AMP + Diphosphate  (cytosol)
   Genes: Tepidimicrobiaceae_MAG_02__testmultiplegenomes.RAST.CDS.706

2. Guanine Phosphoribosyltransferase (GUAPRT), EC 2.4.2.22, 2.4.2.7, 2.4.2.8
   Guanine + 5-Phospho-alpha-D-ribose 1-diphosphate -> GMP + Diphosphate  (cytosol)
   Genes: Tepidimicrobiaceae_MAG_02__testmultiplegenomes.RAST.CDS.2456 or Tepidimicrobiaceae_MAG_02__testmultiplegenomes.RAST.CDS.1973 or Tepidimicrobiaceae_MAG_02__testmultiplegenomes.RAST.CDS.157 or Tepidimicrobiaceae_MAG_02__testmultiplegenomes.RAST.CDS.163

3. Hypoxanthine Phosphoribosyltransferase (Hypoxanthine) (HXPRT), EC 2.4.2.8
   Hypoxanthine + 5-Phospho-alpha-D-ribose 1-diphosphate -> IMP + Diphosphate  (cytosol)
   Genes: Tepidimicrobiaceae_MAG_02__testmultiplegenomes.RAST.CDS.1973 or Tepidimicrobiaceae_MAG_02__testmultiplegenomes.RAST.CDS.2456 or Tepidimicrobiaceae_MAG_02__testmultiplegenomes.RAST.CDS.157 or Tepidimicrobiaceae_MAG_02__testmultiplegenomes.RAST.CDS.163

4. uracil phosphoribosyltransferase (UPPRT), EC 2.4.2.9
   5-Phospho-alpha-D-ribose 1-diphosphate + uracil -> Diphosphate + UMP  (cytosol)
   Genes: Tepidimicrobiaceae_MAG_02__testmultiplegenomes.RAST.CDS.2472 and Tepidimicrobiaceae_MAG_02__testmultiplegenomes.RAST.CDS.1508